Shigella_1 (cgj-tang/MAMBO_MCMC_run): Pentose and glucuronate interconversions
Organism: Shigella flexneri 2a str. 301
19 reactions and 27 genes.
The model file names no subsystems; reactions are grouped by the subsystem or pathway that their identifiers have in BiGG, VMH, KEGG or MetaCyc, so a group may be only a fragment of its pathway.

reaction | equation | compartment | EC | gene rule | PMID
ATP:D-ribulose 5-phosphotransferase | ATP + D-Ribulose <=> ADP + H+ + D-Ribulose5-phosphate | cytosol_0 | 2.7.1.16, 2.7.1.47 | (fig|198214.7.peg.69) or (fig|198214.7.peg.2583) | -
L Arabinose aldose ketose isomerase | L-Arabinose <=> L-Ribulose | cytosol_0 | 5.3.1.4 | ((fig|198214.7.peg.68) or (fig|198214.7.peg.67)) or ((fig|198214.7.peg.2520) or (fig|198214.7.peg.1929)) | -
ATP:L-ribulose 5-phosphotransferase | ATP + L-Ribulose <=> ADP + H+ + L-ribulose-5-phosphate | cytosol_0 | 2.7.1.16 | fig|198214.7.peg.69 | -
L-ribulose-5-phosphate 4-epimerase | L-ribulose-5-phosphate <=> D-Xylulose5-phosphate | cytosol_0 | 5.1.3.4 | fig|198214.7.peg.66 | -
ATP:D-xylulose 5-phosphotransferase | ATP + D-Lyxulose <=> ADP + H+ + D-Xylulose5-phosphate | cytosol_0 | 2.7.1.17 | fig|198214.7.peg.4259 | -
L-ribulose-5-phosphate 3-epimerase | L-ribulose-5-phosphate <=> L-Xylulose 5-phosphate | cytosol_0 | 5.-.-.-, 5.1.3.1, 5.1.3.22 | fig|198214.7.peg.637 | -
D xylose aldose ketose isomerase | Xylose <=> D-Lyxulose | cytosol_0 | 5.3.1.5 | ((fig|198214.7.peg.4261) or (fig|198214.7.peg.4260)) or (fig|198214.7.peg.4932) | -
UTP:alpha-D-glucose-1-phosphate uridylyltransferase | UTP + Glucose-1-phosphate <=> PPi + UDP-glucose | cytosol_0 | 2.7.7.9 | (fig|198214.7.peg.1454) or (fig|198214.7.peg.2513) | -
UDP glucose NAD 6 oxidoreductase | H2O + 2 NAD + UDP-glucose <=> 2 NADH + 3 H+ + UDPglucuronate | cytosol_0 | 1.1.1.22 | (fig|198214.7.peg.2499) or (fig|198214.7.peg.2500) | -
3-dehydro-L-gulonate-6-phosphate carboxy-lyase | H+ + 3-keto-L-gulonate-6-phosphate => CO2 + L-Xylulose 5-phosphate | cytosol_0 | 4.1.1.85 | fig|198214.7.peg.5130 | -
3-Dehydro-L-gulonate:NADP+ 2-oxidoreductase | NADP + 3-Dehydro-L-gulonate <=> NADPH + H+ + 2,3-Dioxo-L-gulonate | cytosol_0 | 1.1.1.130 | (fig|198214.7.peg.4272) or (fig|198214.7.peg.4272) | -
3-Dehydro-L-gulonate:NAD+ 2-oxidoreductase | NAD + 3-Dehydro-L-gulonate <=> NADH + H+ + 2,3-Dioxo-L-gulonate | cytosol_0 | 1.1.1.130 | (fig|198214.7.peg.4272) or (fig|198214.7.peg.4272) | -
D Galacturonate aldose ketose isomerase | D-Galacturonate <=> D-Tagaturonate | cytosol_0 | 5.3.1.12 | fig|198214.7.peg.3719 | -
D-Altronate:NAD+ 3-oxidoreductase | NAD + D-Altronate <=> NADH + H+ + D-Tagaturonate | cytosol_0 | 1.1.1.58 | fig|198214.7.peg.1858 | -
ATP L xylulose 1 phosphotransferase | ATP + L-Lyxulose <=> ADP + H+ + L-Xylulose 1-phosphate | cytosol_0 | 2.7.1.5 | fig|198214.7.peg.4690 | -
D-Mannonate:NAD+ 5-oxidoreductase | NAD + D-Mannonate <=> NADH + H+ + D-Fructuronate | cytosol_0 | 1.1.1.57 | (fig|198214.7.peg.1835) or (fig|198214.7.peg.4952) | -
D glucuronate aldose ketose isomerase | Glucuronate <=> D-Fructuronate | cytosol_0 | 5.3.1.12 | fig|198214.7.peg.3719 | -
D-mannonate hydro-lyase | D-Mannonate => H2O + 2-keto-3-deoxygluconate | cytosol_0 | 4.2.1.8 | (fig|198214.7.peg.4761) or (fig|198214.7.peg.4953) or (fig|198214.7.peg.1882) | -
2-Dehydro-3-deoxy-D-gluconate:NAD+ 5-oxidoreductase | NAD + 2-keto-3-deoxygluconate <=> NADH + H+ + 2,5-Diketo-3-deoxy-D-gluconate | cytosol_0 | 1.1.1.125, 1.1.1.127 | fig|198214.7.peg.3393 | -

Genes: fig|198214.7.peg.2499, fig|198214.7.peg.2500, fig|198214.7.peg.4259, fig|198214.7.peg.66, fig|198214.7.peg.69, fig|198214.7.peg.2583, fig|198214.7.peg.68, fig|198214.7.peg.67, fig|198214.7.peg.2520, fig|198214.7.peg.1929, fig|198214.7.peg.4261, fig|198214.7.peg.4260, fig|198214.7.peg.4932, fig|198214.7.peg.1454, fig|198214.7.peg.2513, fig|198214.7.peg.5130, fig|198214.7.peg.4272, fig|198214.7.peg.3393, fig|198214.7.peg.3719, fig|198214.7.peg.1858, fig|198214.7.peg.4690, fig|198214.7.peg.637, fig|198214.7.peg.1835, fig|198214.7.peg.4952, fig|198214.7.peg.4761, fig|198214.7.peg.4953, fig|198214.7.peg.1882